One subsystem of blankName (saracardoso/Metabolic_Models), a genome-scale metabolic model of Homo sapiens: 19 reactions and 11 genes.

1. MAR03301, EC 1.3.3.6
   linoleoyl-CoA + O2 => H2O2 + trans,cis,cis-2,9,12-octadecatrienoyl-CoA  (peroxisome)
   Genes: ACOX3 or ACOX1
   Evidence: PMID 8973539, 10407780, 11356167

2. MAR03302, EC 4.2.1.17
   H2O + trans,cis,cis-2,9,12-octadecatrienoyl-CoA => (3S)-3-hydroxylinoleoyl-CoA  (peroxisome)
   Genes: HADHA and EHHADH and ECI1 and ECI2
   Evidence: PMID 9920399, 10407780, 7923814, 9568246

3. MAR03304, EC 1.1.1.35, 1.1.1.211
   (3S)-3-hydroxylinoleoyl-CoA + NAD+ => 3-oxolinoleoyl-CoA + H+ + NADH  (peroxisome)
   Genes: ACAA1 and EHHADH and HSD17B4
   Evidence: PMID 7846063

4. MAR03305, EC 2.3.1.16
   3-oxolinoleoyl-CoA + CoA => acetyl-CoA + cis,cis-palmito-7,10-dienoyl-CoA  (peroxisome)
   Genes: ACAA1 and MYO5B
   Evidence: PMID 10407780, 9920399, 7923814, 9568246

5. MAR03306, EC 1.3.3.6
   cis,cis-palmito-7,10-dienoyl-CoA + O2 => H2O2 + trans,cis,cis-2,7,10-hexadecatrienoyl-CoA  (peroxisome)
   Genes: ACOX3 or ACOX1
   Evidence: PMID 8973539, 10407780, 11356167

6. MAR03307, EC 4.2.1.17
   H2O + trans,cis,cis-2,7,10-hexadecatrienoyl-CoA => (3S)-3-hydroxy-cis,cis-palmito-7,10-dienoyl-CoA  (peroxisome)
   Genes: HADHA and EHHADH and ECI1 and ECI2
   Evidence: PMID 9920399, 9568246, 7923814, 10407780, 7775433, 10407780

7. MAR03309, EC 1.1.1.35, 1.1.1.211
   (3S)-3-hydroxy-cis,cis-palmito-7,10-dienoyl-CoA + NAD+ => 3-oxo-cis,cis-7,10-hexadecadienoyl-CoA + H+ + NADH  (peroxisome)
   Genes: ACAA1 and EHHADH and HSD17B4
   Evidence: PMID 10407780, 7775433

8. MAR03310, EC 2.3.1.16
   3-oxo-cis,cis-7,10-hexadecadienoyl-CoA + CoA => acetyl-CoA + cis,cis-myristo-5,8-dienoyl-CoA  (peroxisome)
   Genes: ACAA1 and MYO5B
   Evidence: PMID 10407780, 9568246, 7923814, 9920399, 7775433, 10407780

9. MAR03311, EC 1.3.3.6
   cis,cis-myristo-5,8-dienoyl-CoA + O2 => H2O2 + trans-2-cis,cis-5,8-tetradecatrienoyl-CoA  (peroxisome)
   Genes: ACOX3 or ACOX1
   Evidence: PMID 8973539, 10407780, 11356167

10. MAR03312, EC 4.2.1.17
   H2O + trans-2-cis,cis-5,8-tetradecatrienoyl-CoA => 3(S)-hydroxy-(5Z,8Z)-tetradecadienoyl-CoA  (peroxisome)
   Genes: HADHA and EHHADH and ECI1 and ECI2
   Evidence: PMID 9920399, 10407780, 7923814, 9568246

11. MAR03314, EC 1.1.1.35, 1.1.1.211
   3(S)-hydroxy-(5Z,8Z)-tetradecadienoyl-CoA + NAD+ => 3-oxo-cis,cis-5,8-tetradecadienoyl-CoA + H+ + NADH  (peroxisome)
   Genes: ACAA1 and EHHADH and HSD17B4
   Evidence: PMID 11451959

12. MAR03315, EC 2.3.1.16
   3-oxo-cis,cis-5,8-tetradecadienoyl-CoA + CoA => acetyl-CoA + cis,cis-3,6-dodecadienoyl-CoA  (peroxisome)
   Genes: ACAA1 and MYO5B
   Evidence: PMID 10407780, 9920399, 7923814, 9568246

13. MAR03316, EC 5.3.3.8
   cis,cis-3,6-dodecadienoyl-CoA => trans,cis-lauro-2,6-dienoyl-CoA  (peroxisome)
   Genes: HADHA and EHHADH and ECI1 and ECI2
   Evidence: PMID 10407780
   KEGG R04756; MetaNetX MNXR109096

14. MAR03317, EC 4.2.1.17
   H2O + trans,cis-lauro-2,6-dienoyl-CoA => (3S)-3-hydroxydodec-cis-6-enoyl-CoA  (peroxisome)
   Genes: HADHA and EHHADH and ECI1 and ECI2
   Evidence: PMID 9920399, 10407780, 7923814, 9568246

15. MAR03319, EC 1.1.1.35, 1.1.1.211
   (3S)-3-hydroxydodec-cis-6-enoyl-CoA + NAD+ => 3-oxolaur-6-cis-enoyl-CoA + H+ + NADH  (peroxisome)
   Genes: ACAA1 and EHHADH and HSD17B4

16. MAR03320, EC 2.3.1.16
   3-oxolaur-6-cis-enoyl-CoA + CoA => 4-cis-decenoyl-CoA + acetyl-CoA  (peroxisome)
   Genes: ACAA1 and MYO5B
   Evidence: PMID 7923814, 9920399, 10407780, 9568246

17. MAR03321, EC 1.3.3.6
   4-cis-decenoyl-CoA => 2-trans-4-cis-decadienoyl-CoA + 2 H+  (peroxisome)
   Genes: ACOX3 or ACOX1
   Evidence: PMID 8973539, 10407780, 11356167

18. MAR03322, EC 1.3.1.34
   2-trans-4-cis-decadienoyl-CoA + H+ + NADH => NAD+ + trans-3-decenoyl-CoA  (peroxisome)
   Genes: DECR1 or DECR2
   Evidence: PMID 7775433, 11356164
   MetaNetX MNXR124610

19. MAR03323, EC 5.3.3.8
   (2E)-decenoyl-CoA <=> trans-3-decenoyl-CoA  (peroxisome)
   Genes: HADHA and EHHADH and ECI1 and ECI2

Genes: ACOX3, ACOX1, HADHA, EHHADH, ECI1, ECI2, ACAA1, HSD17B4, MYO5B, DECR1, DECR2

Subsystem: Beta oxidation of di-unsaturated fatty acids (n-6) (peroxisomal)